Starch and sucrose metabolism in Carnobacterium maltaromaticum
Subsystem of Carnobacterium_maltaromaticum_S47_bc42__testmultiplegenomes.RAST.fbamodel (TheMEMOLab/SalmonMicrobialGenomeAtlas_SMGA), a genome-scale metabolic model of Carnobacterium maltaromaticum. It holds 6 reactions and 17 genes.
The model file names no subsystems; reactions are grouped by the subsystem or pathway that their identifiers have in BiGG, VMH, KEGG or MetaCyc, so a group may be only a fragment of its pathway.

1. alpha,alpha-Trehalose:orthophosphate beta-D-glucosyltransferase, EC 2.4.1.64
   Phosphate + TRHL <=> D-Glucose + beta-D-Glucose 1-phosphate  (cytosol_0)
   Genes: Carnobacterium_maltaromaticum_S47_bc42__testmultiplegenomes.RAST.CDS.2819 or Carnobacterium_maltaromaticum_S47_bc42__testmultiplegenomes.RAST.CDS.2818 or Carnobacterium_maltaromaticum_S47_bc42__testmultiplegenomes.RAST.CDS.2817

2. Maltose phosphate 1 beta D glucosyltransferase, EC 2.4.1.8
   Phosphate + Maltose <=> D-Glucose + beta-D-Glucose 1-phosphate  (cytosol_0)
   Genes: Carnobacterium_maltaromaticum_S47_bc42__testmultiplegenomes.RAST.CDS.2818 or Carnobacterium_maltaromaticum_S47_bc42__testmultiplegenomes.RAST.CDS.2819 or Carnobacterium_maltaromaticum_S47_bc42__testmultiplegenomes.RAST.CDS.2817

3. alpha,alpha-Trehalose-6-phosphate phosphoglucohydrolase, EC 3.2.1.122, 3.2.1.93
   H2O + Trehalose 6-phosphate <=> D-Glucose + D-glucose-6-phosphate  (cytosol_0)
   Genes: Carnobacterium_maltaromaticum_S47_bc42__testmultiplegenomes.RAST.CDS.4239 or Carnobacterium_maltaromaticum_S47_bc42__testmultiplegenomes.RAST.CDS.4238

4. beta-D-Glucose 1-phosphate 1,6-phosphomutase, EC 5.4.2.6
   beta-D-Glucose 1-phosphate <=> beta-D-Glucose 6-phosphate  (cytosol_0)
   Genes: Carnobacterium_maltaromaticum_S47_bc42__testmultiplegenomes.RAST.CDS.2816

5. Maltose-6'-phosphate 6-phosphoglucohydrolase, EC 3.2.1.122
   H2O + maltose-6-phosphate => D-Glucose + D-glucose-6-phosphate  (cytosol_0)
   Genes: Carnobacterium_maltaromaticum_S47_bc42__testmultiplegenomes.RAST.CDS.872

6. cellobiose glucohydrolase, EC 3.2.1.21, 3.2.1.74
   H2O + CELB => 2 D-Glucose  (cytosol_0)
   Genes: Carnobacterium_maltaromaticum_S47_bc42__testmultiplegenomes.RAST.CDS.2416 or Carnobacterium_maltaromaticum_S47_bc42__testmultiplegenomes.RAST.CDS.2415 or Carnobacterium_maltaromaticum_S47_bc42__testmultiplegenomes.RAST.CDS.3913 or Carnobacterium_maltaromaticum_S47_bc42__testmultiplegenomes.RAST.CDS.495 or Carnobacterium_maltaromaticum_S47_bc42__testmultiplegenomes.RAST.CDS.3927 or Carnobacterium_maltaromaticum_S47_bc42__testmultiplegenomes.RAST.CDS.497 or Carnobacterium_maltaromaticum_S47_bc42__testmultiplegenomes.RAST.CDS.3926 or Carnobacterium_maltaromaticum_S47_bc42__testmultiplegenomes.RAST.CDS.3914 or Carnobacterium_maltaromaticum_S47_bc42__testmultiplegenomes.RAST.CDS.3912 or Carnobacterium_maltaromaticum_S47_bc42__testmultiplegenomes.RAST.CDS.496